Fatty acid elongation in Holdemanella biformis DSM 3989
Subsystem of . (ModelSEED/MicrobiomeNotebooks), a genome-scale metabolic model of Holdemanella biformis DSM 3989. It holds 12 reactions and 3 genes.
The model file names no subsystems; reactions are grouped by the subsystem or pathway that their identifiers have in BiGG, VMH, KEGG or MetaCyc, so a group may be only a fragment of its pathway.

- CoA + 3-Oxooctanoyl-CoA → Acetyl-CoA + Hexanoyl-CoA in the cytosol. Hexanoyl-CoA:acetyl-CoA C-acyltransferase (EC 2.3.1.16), encoded by KJCAKO_03595 or KJCAKO_03600.
- Acetyl-CoA + Butyryl-CoA ⇌ CoA + 3-Oxohexanoyl-CoA in the cytosol. butanoyl-CoA:acetyl-CoA C-butanoyltransferase (EC 2.3.1.16, 2.3.1.9), encoded by KJCAKO_03595 or KJCAKO_03600 or KJCAKO_03595 or KJCAKO_03600.
- (S)-Hydroxydecanoyl-CoA ⇌ H2O + (2E)-Decenoyl-CoA in the cytosol. (S)-Hydroxydecanoyl-CoA hydro-lyase (EC 4.2.1.17, 4.2.1.74), encoded by KJCAKO_03625.
- (S)-3-Hydroxydodecanoyl-CoA ⇌ H2O + (2E)-Dodecenoyl-CoA in the cytosol. (S)-3-Hydroxydodecanoyl-CoA hydro-lyase (EC 4.2.1.17, 4.2.1.74), encoded by KJCAKO_03625.
- (S)-3-Hydroxyhexadecanoyl-CoA ⇌ H2O + (2E)-Hexadecenoyl-CoA in the cytosol. (S)-3-Hydroxyhexadecanoyl-CoA hydro-lyase (EC 4.2.1.17, 4.2.1.74), encoded by KJCAKO_03625.
- CoA + 3-Oxodecanoyl-CoA → Acetyl-CoA + Octanoyl-CoA in the cytosol. Octanoyl-CoA:acetyl-CoA C-acyltransferase (EC 2.3.1.16), encoded by KJCAKO_03595 or KJCAKO_03600.
- CoA + 3-Oxopalmitoyl-CoA → Acetyl-CoA + Myristoyl-CoA in the cytosol. myristoyl-CoA:acetylCoA C-myristoyltransferase (EC 2.3.1.155, 2.3.1.16), encoded by KJCAKO_03595 or KJCAKO_03600.
- (S)-Hydroxyoctanoyl-CoA ⇌ H2O + (2E)-Octenoyl-CoA in the cytosol. (S)-Hydroxyoctanoyl-CoA hydro-lyase (EC 4.2.1.17, 4.2.1.74), encoded by KJCAKO_03625.
- CoA + 3-Oxododecanoyl-CoA → Acetyl-CoA + Decanoyl-CoA in the cytosol. Decanoyl-CoA:acetyl-CoA C-acyltransferase (EC 2.3.1.16), encoded by KJCAKO_03595 or KJCAKO_03600.
- (S)-3-Hydroxytetradecanoyl-CoA ⇌ H2O + (2E)-Tetradecenoyl-CoA in the cytosol. (S)-3-Hydroxytetradecanoyl-CoA hydro-lyase (EC 4.2.1.17, 4.2.1.74), encoded by KJCAKO_03625.
- (S)-Hydroxyhexanoyl-CoA ⇌ H2O + (2E)-Hexenoyl-CoA in the cytosol. (S)-Hydroxyhexanoyl-CoA hydro-lyase (EC 4.2.1.-, 4.2.1.17, 4.2.1.74), encoded by KJCAKO_03625.
- CoA + 3-Oxotetradecanoyl-CoA → Acetyl-CoA + Lauroyl-CoA in the cytosol. Lauroyl-CoA:acetyl-CoA C-acyltransferase (EC 2.3.1.16), encoded by KJCAKO_03595 or KJCAKO_03600.